# Proteasome - Streptomyces sp. CdTB01
KEGG pathway scx03050
Organism: Streptomyces sp. CdTB01 (Prokaryotes > Bacteria > Actinomycetota > Streptomyces)
Derived from the reference map by orthology, which does not show that the pathway is active here.
Class: Genetic Information Processing > Folding, sorting and degradation

Genes
AS200_35235: proteasome ATPase [K13527]
AS200_35255: proteasome subunit alpha [K03432; EC 3.4.25.1]
AS200_35250: proteasome subunit beta [K03433; EC 3.4.25.1]
